Path2Models BMID000000140288: Reactions with no subsystem (part 4 of 5)
Organism: Mesorhizobium sp. (strain BNC1)
686 reactions and 558 genes.

414. MNXR37885_i, EC 2.3.1.41
   CO(2) + a 3-oxo-palmitoyl-[acp] + holo-[acyl-carrier protein] <=> a myristoyl-[acp] + a malonyl-[acp]  (intracellular)

415. MNXR64034_i, EC 2.3.1.41
   a cis-delta11-C30:1-[acp] + a malonyl-[acp] <=> a cis-delta13-3-oxo-C32:1-[acp] + CO(2) + holo-[acyl-carrier protein]  (intracellular)
   Genes: MetaCyc_GI09_1164_MONOMER or MetaCyc_GI09_1340_MONOMER or MetaCyc_GI09_1341_MONOMER or MetaCyc_GI09_1794_MONOMER or MetaCyc_GI09_4003_MONOMER

416. MNXR64047_i, EC 2.3.1.41
   a cis-delta13-C32:1-[acp] + a malonyl-[acp] <=> a cis-delta15-3-oxo-C34:1-[acp] + CO(2) + holo-[acyl-carrier protein]  (intracellular)
   Genes: MetaCyc_GI09_1164_MONOMER or MetaCyc_GI09_1340_MONOMER or MetaCyc_GI09_1341_MONOMER or MetaCyc_GI09_1794_MONOMER or MetaCyc_GI09_4003_MONOMER

417. MNXR64038_i, EC 2.3.1.41
   a cis-docos-3-enoyl-[acp] + a malonyl-[acp] <=> a cis-delta5-3-oxo-C24:1-[acp] + CO(2) + holo-[acyl-carrier protein]  (intracellular)
   Genes: MetaCyc_GI09_1164_MONOMER or MetaCyc_GI09_1340_MONOMER or MetaCyc_GI09_1341_MONOMER or MetaCyc_GI09_1794_MONOMER or MetaCyc_GI09_4003_MONOMER

418. MNXR47463_i, EC 2.3.1.41
   CO(2) + an acetoacetyl-[acp] + holo-[acyl-carrier protein] <=> acetyl-[acyl-carrier protein] + a malonyl-[acp]  (intracellular)
   Genes: MetaCyc_GI09_2066_MONOMER or MetaCyc_GI09_2574_MONOMER or MetaCyc_GI09_3605_MONOMER

419. MNXR61624_i, EC 1.2.1.-
   CoA + 4-methyl-2-oxopentanoate + NAD(+) <=> NADH(2-) + CO(2) + isovaleryl-CoA  (intracellular)
   Genes: MetaCyc_GI09_3460_MONOMER

420. MNXR62640_i, EC 2.5.1.3
   2 H(+) + 2-Methyl-4-amino-5-hydroxymethylpyrimidine diphosphate + 2-(2-carboxy-4-methylthiazol-5-yl)ethyl phosphate <=> diphosphate(3-) + CO(2) + thiamine(1+) monophosphate(2-)  (intracellular)
   Genes: MetaCyc_GI09_2610_MONOMER or MetaCyc_GI09_3239_MONOMER

421. 4-(phosphonooxy)threonine:NAD oxidoreductase (MNXR16307_i), EC 1.1.1.262
   NADH(2-) + 3-ammonio-2-oxopropyl phosphate(1-) + CO(2) <=> 4-(phosphonooxy)-L-threonine + NAD(+)  (intracellular)
   Genes: MetaCyc_GI09_1789_MONOMER

422. RXN0-7024
   (-)-ureidoglycolate + NAD(+) <=> oxalurate + NADH(2-) + H(+)  (intracellular)
   Genes: MetaCyc_GI09_1079_MONOMER

423. MNXR61444_i, EC 1.1.1.211, 1.1.1.35
   H(+) + NADH(2-) + 3-oxo-fatty acyl-CoA(4-) <=> a (3S)-3-hydroxyacyl-CoA + NAD(+)  (intracellular)
   Genes: MetaCyc_GI09_21_MONOMER or MetaCyc_GI09_1549_MONOMER or MetaCyc_GI09_2700_MONOMER or MetaCyc_GI09_2994_MONOMER or MetaCyc_GI09_3090_MONOMER or MetaCyc_GI09_3814_MONOMER

424. MNXR20609_i, EC 5.1.2.3
   a (3R)-3-hydroxyacyl-CoA <=> a (3S)-3-hydroxyacyl-CoA  (intracellular)
   Genes: MetaCyc_GI09_21_MONOMER

425. MNXR20333_i, EC 4.2.1.17, 4.2.1.74
   H2O + a trans-2-enoyl-CoA <=> a (3S)-3-hydroxyacyl-CoA  (intracellular)
   Genes: MetaCyc_GI09_4546_MONOMER or MetaCyc_GI09_488_MONOMER or MetaCyc_GI09_1972_MONOMER or MetaCyc_GI09_3344_MONOMER or MetaCyc_GI09_3703_MONOMER or MetaCyc_GI09_1148_MONOMER or MetaCyc_GI09_2999_MONOMER or MetaCyc_GI09_3815_MONOMER or MetaCyc_GI09_4169_MONOMER

426. MNXR4977_i, EC 1.1.1.58
   H(+) + NADH(2-) + D-tagaturonate <=> D-altronate + NAD(+)  (intracellular)
   Genes: MetaCyc_GI09_4569_MONOMER

427. MNXR37188_i, EC 1.1.1.57
   H(+) + NADH(2-) + keto-D-fructuronate <=> D-mannonate + NAD(+)  (intracellular)
   Genes: MetaCyc_GI09_4569_MONOMER

428. MNXR20704_i, EC 1.2.1.3
   H2O + octanal + NAD(+) <=> 2 H(+) + NADH(2-) + octanoate  (intracellular)
   Genes: MetaCyc_GI09_318_MONOMER or MetaCyc_GI09_812_MONOMER or MetaCyc_GI09_833_MONOMER or MetaCyc_GI09_852_MONOMER or MetaCyc_GI09_1900_MONOMER or MetaCyc_GI09_1992_MONOMER or MetaCyc_GI09_2532_MONOMER or MetaCyc_GI09_2697_MONOMER or MetaCyc_GI09_2973_MONOMER or MetaCyc_GI09_3364_MONOMER or MetaCyc_GI09_3651_MONOMER or MetaCyc_GI09_3690_MONOMER or MetaCyc_GI09_3829_MONOMER or MetaCyc_GI09_4040_MONOMER

429. MNXR62610_i, EC 1.1.1.35
   H(+) + NADH(2-) + 3-oxodecanoyl-CoA <=> (S)-3-hydroxydecanoyl-CoA + NAD(+)  (intracellular)
   Genes: MetaCyc_GI09_21_MONOMER or MetaCyc_GI09_1549_MONOMER or MetaCyc_GI09_2700_MONOMER or MetaCyc_GI09_2994_MONOMER or MetaCyc_GI09_3090_MONOMER or MetaCyc_GI09_3814_MONOMER

430. MNXR62629_i, EC 1.1.1.35
   H(+) + NADH(2-) + 3-oxohexanoyl-CoA <=> (S)-3-hydroxyhexanoyl-CoA + NAD(+)  (intracellular)
   Genes: MetaCyc_GI09_21_MONOMER or MetaCyc_GI09_1549_MONOMER or MetaCyc_GI09_2700_MONOMER or MetaCyc_GI09_2994_MONOMER or MetaCyc_GI09_3090_MONOMER or MetaCyc_GI09_3814_MONOMER

431. MNXR21331_i, EC 1.1.1.35
   H(+) + NADH(2-) + 4-hydroxybenzoyl-acetyl-CoA <=> 3-(4-hydroxyphenyl)-3-hydroxy-propionyl-CoA + NAD(+)  (intracellular)
   Genes: MetaCyc_GI09_21_MONOMER or MetaCyc_GI09_1549_MONOMER or MetaCyc_GI09_2700_MONOMER or MetaCyc_GI09_2994_MONOMER or MetaCyc_GI09_3090_MONOMER or MetaCyc_GI09_3814_MONOMER

432. MNXR21330_i, EC 4.2.1.17
   H2O + 4-coumaroyl-CoA <=> 3-(4-hydroxyphenyl)-3-hydroxy-propionyl-CoA  (intracellular)
   Genes: MetaCyc_GI09_4546_MONOMER or MetaCyc_GI09_488_MONOMER or MetaCyc_GI09_1972_MONOMER or MetaCyc_GI09_3344_MONOMER or MetaCyc_GI09_3703_MONOMER or MetaCyc_GI09_1148_MONOMER or MetaCyc_GI09_2999_MONOMER or MetaCyc_GI09_3815_MONOMER or MetaCyc_GI09_4169_MONOMER

433. MNXR22345_i, EC 1.1.1.35
   H(+) + NADH(2-) + 3-[(3aS,4S,5R,7aS)-5-hydroxy-7a-methyl-1-oxo-octahydro-1H-inden-4-yl]-3-oxopropanoyl-CoA <=> NAD(+) + 3-[(3aS,4S,5R,7aS)-5-hydroxy-7a-methyl-1-oxo-octahydro-1H-inden-4-yl]-3-hydroxypropanoyl-CoA  (intracellular)
   Genes: MetaCyc_GI09_21_MONOMER or MetaCyc_GI09_1549_MONOMER or MetaCyc_GI09_2700_MONOMER or MetaCyc_GI09_2994_MONOMER or MetaCyc_GI09_3090_MONOMER or MetaCyc_GI09_3814_MONOMER

434. MNXR22344_i, EC 4.2.1.-
   H2O + (2E)-3-[(3aS,4S,5R,7aS)-5-hydroxy-7a-methyl-1-oxo-octahydro-1H-inden-4-yl]prop-2-enoyl-CoA <=> 3-[(3aS,4S,5R,7aS)-5-hydroxy-7a-methyl-1-oxo-octahydro-1H-inden-4-yl]-3-hydroxypropanoyl-CoA  (intracellular)

435. MNXR62429_i, EC 1.1.1.35
   H(+) + NADH(2-) + acetoacetyl-CoA <=> (S)-3-hydroxybutanoyl-CoA(4-) + NAD(+)  (intracellular)
   Genes: MetaCyc_GI09_21_MONOMER or MetaCyc_GI09_1549_MONOMER or MetaCyc_GI09_2700_MONOMER or MetaCyc_GI09_2994_MONOMER or MetaCyc_GI09_3090_MONOMER or MetaCyc_GI09_3814_MONOMER

436. MNXR22324_i, EC 1.1.1.35
   H(+) + NADH(2-) + 3,22-dioxochol-4-en-24-oyl-CoA <=> NAD(+) + 22-hydroxy-3-oxochol-4-en-24-oyl-CoA  (intracellular)
   Genes: MetaCyc_GI09_21_MONOMER or MetaCyc_GI09_1549_MONOMER or MetaCyc_GI09_2700_MONOMER or MetaCyc_GI09_2994_MONOMER or MetaCyc_GI09_3090_MONOMER or MetaCyc_GI09_3814_MONOMER

437. MNXR22320_i, EC 1.1.1.35
   H(+) + NADH(2-) + 3,24-dioxocholest-4-en-26-oyl-CoA <=> NAD(+) + 24-hydroxy-3-oxocholest-4-en-26-oyl-CoA  (intracellular)
   Genes: MetaCyc_GI09_21_MONOMER or MetaCyc_GI09_1549_MONOMER or MetaCyc_GI09_2700_MONOMER or MetaCyc_GI09_2994_MONOMER or MetaCyc_GI09_3090_MONOMER or MetaCyc_GI09_3814_MONOMER

438. Dihydrolipoamide:NAD+ oxidoreductase (MNXR55548_i), EC 1.8.1.4
   H(+) + NADH(2-) + lipoamide <=> (R)-dihydrolipoamide + NAD(+)  (intracellular)
   Genes: MetaCyc_GI09_1653_MONOMER or MetaCyc_GI09_3460_MONOMER or MetaCyc_GI09_4341_MONOMER

439. MNXR22917_i, EC 1.8.1.4
   H(+) + NADH(2-) + a [2-oxoglutarate dehydrogenase E2 protein] N6-lipoyl-L-lysine <=> a [2-oxoglutarate dehydrogenase E2 protein] N6-dihydrolipoyl-L-lysine + NAD(+)  (intracellular)
   Genes: MetaCyc_GI09_1653_MONOMER or MetaCyc_GI09_3460_MONOMER or MetaCyc_GI09_4341_MONOMER

440. MNXR61473_i, EC 1.8.1.4
   H(+) + NADH(2-) + a [lipoyl-carrier protein] N6-lipoyl-L-lysine <=> a [lipoyl-carrier protein] N6-dihydrolipoyl-L-lysine + NAD(+)  (intracellular)
   Genes: MetaCyc_GI09_1653_MONOMER or MetaCyc_GI09_3460_MONOMER or MetaCyc_GI09_4341_MONOMER

441. MNXR64215_i, EC 1.1.1.-
   H2O + 2 NAD(+) + UDP-N-acetyl-alpha-D-mannosamine <=> 3 H(+) + 2 NADH(2-) + UDP-N-acetyl-beta-D-mannosaminouronate  (intracellular)
   Genes: MetaCyc_GI09_494_MONOMER

442. MNXR56888_i, EC 2.4.1.180
   H(+) + UDP + beta-D-ManNAcA-(1->4)-alpha-D-GlcNAc-1-diphospho-ditrans,octacis-undecaprenol <=> N-acetyl-D-glucosaminyldiphospho-ditrans,octacis-undecaprenol + UDP-N-acetyl-beta-D-mannosaminouronate  (intracellular)

443. UDP-N-acetyl-D-glucosamine:undecaprenyl-phosphate N-acetyl-D-glucosamine phosphotransferase (MNXR39721_i), EC 2.7.8.33
   UDP-N-acetyl-alpha-D-glucosamine(2-) + ditrans,octacis-undecaprenyl phosphate <=> N-acetyl-D-glucosaminyldiphospho-ditrans,octacis-undecaprenol + UMP(2-)  (intracellular)

444. MNXR62269_i, EC 2.7.8.-
   UDP-N-acetylmuramoyl-L-alanyl-D-glutamyl-6-carboxy-L-lysyl-D-alanyl-D-alanine + trans,octacis-decaprenyl phosphate <=> N-acetylmuramoyl-pentapeptide-diphospho-decaprenol + UMP(2-)  (intracellular)
   Genes: MetaCyc_GI09_2044_MONOMER

445. MNXR62270_i, EC 2.4.1.227
   H(+) + N-acetylglucosamine--N-acetylmuramyl-(pentapeptide) pyrophosphoryl-decaprenol + UDP <=> N-acetylmuramoyl-pentapeptide-diphospho-decaprenol + UDP-N-acetyl-alpha-D-glucosamine(2-)  (intracellular)
   Genes: MetaCyc_GI09_2041_MONOMER

446. MNXR62354_i, EC 2.4.1.227
   H(+) + N-acetylmuramoyl-L-alanyl-D-glutamyl-L-lysyl-D-alanine-diphosphoundecaprenyl-N-acetylglucosamine + UDP <=> N-acetylmuramoyl-L-alanyl-γ-D-glutamyl-L-lysyl- D-alanyl-diphosphoundecaprenol + UDP-N-acetyl-alpha-D-glucosamine(2-)  (intracellular)
   Genes: MetaCyc_GI09_2041_MONOMER

447. MNXR37391_i, EC 2.7.8.13
   ditrans,octacis-undecaprenyl phosphate + UDP-N-acetylmuramoyl-L-alanyl-γ-D-glutamyl-L-lysyl-D-alanine <=> N-acetylmuramoyl-L-alanyl-γ-D-glutamyl-L-lysyl- D-alanyl-diphosphoundecaprenol + UMP(2-)  (intracellular)
   Genes: MetaCyc_GI09_2044_MONOMER

448. MNXR36198_i, EC 2.7.8.13
   UDP-N-acetylmuramoyl-L-alanyl-gamma-D-glutamyl-L-lysyl-D-alanyl-D-alanine(3-) + ditrans,octacis-undecaprenyl phosphate <=> undecaprenyldiphosphonato-N-acetylmuramoyl-L-alanyl-D-gamma-glutamyl-L-lysyl-D-alanyl-D-alanine + UMP(2-)  (intracellular)
   Genes: MetaCyc_GI09_2044_MONOMER

449. RXN-14025
   UMP(2-) + H2O <=> uridine + phosphate  (intracellular)

450. MNXR61443_i, EC 1.1.1.178
   H(+) + NADH(2-) + 2-methylacetoacetyl-CoA(4-) <=> 2-methyl-3-hydroxybutyryl-CoA + NAD(+)  (intracellular)
   Genes: MetaCyc_GI09_2998_MONOMER

451. MNXR64201_i, EC 4.2.1.17
   H2O + 2-methylbut-2-enoyl-CoA <=> 2-methyl-3-hydroxybutyryl-CoA  (intracellular)
   Genes: MetaCyc_GI09_4546_MONOMER or MetaCyc_GI09_488_MONOMER or MetaCyc_GI09_1972_MONOMER or MetaCyc_GI09_3344_MONOMER or MetaCyc_GI09_3703_MONOMER or MetaCyc_GI09_1148_MONOMER or MetaCyc_GI09_2999_MONOMER or MetaCyc_GI09_3815_MONOMER or MetaCyc_GI09_4169_MONOMER

452. MNXR26379_i, EC 1.17.1.4
   2 H(+) + NADH(2-) + urate <=> 9H-xanthine + H2O + NAD(+)  (intracellular)
   Genes: MetaCyc_GI09_60_MONOMER or MetaCyc_GI09_481_MONOMER or MetaCyc_GI09_587_MONOMER or MetaCyc_GI09_917_MONOMER

453. MNXR61952_i, EC 1.1.1.48
   H(+) + NADH(2-) + D-glucono-1,4-lactone <=> beta-D-galactose + NAD(+)  (intracellular)
   Genes: MetaCyc_GI09_851_MONOMER

454. MNXR8754_i, EC 5.1.3.3, 5.1.3.-
   beta-D-galactose <=> alpha-D-galactose  (intracellular)
   Genes: MetaCyc_GI09_457_MONOMER

455. MNXR20373_i, EC 2.7.1.6
   H(+) + alpha-D-galactose 1-phosphate(2-) + ADP <=> ATP + alpha-D-galactose  (intracellular)

456. Secondary_alcohol:NAD+ oxidoreductase (MNXR8926_i), EC 1.1.1.1, 1.1.1.-
   H(+) + NADH(2-) + ketone <=> a secondary alcohol + NAD(+)  (intracellular)
   Genes: MetaCyc_GI09_1339_MONOMER or MetaCyc_GI09_1721_MONOMER or MetaCyc_GI09_2978_MONOMER or MetaCyc_GI09_2995_MONOMER or MetaCyc_GI09_3346_MONOMER or MetaCyc_GI09_3466_MONOMER

457. FADH2:NAD+ oxidoreductase (MNXR55357_i), EC 1.5.1.37, 1.5.1.45
   2 H(+) + NADH(2-) + FAD <=> H(+) + FADH2 + NAD(+)  (intracellular)
   Genes: MetaCyc_GI09_2502_MONOMER

458. L-Histidinol:NAD+ oxidoreductase (MNXR2968_i), EC 1.1.1.23
   3 H(+) + 2 NADH(2-) + L-histidine zwitterion <=> L-histidinol(1+) + H2O + 2 NAD(+)  (intracellular)
   Genes: MetaCyc_GI09_194_MONOMER or MetaCyc_GI09_1962_MONOMER

459. R04049 (MNXR1516_i), EC 1.1.1.125
   H(+) + NADH(2-) + 3-dehydro-2-deoxy-D-gluconate <=> 2-deoxy-D-gluconate + NAD(+)  (intracellular)
   Genes: MetaCyc_GI09_265_MONOMER

460. MNXR23951_i, EC 1.3.1.9
   H(+) + NADH(2-) + a trans-Δ2-decenoyl-[acp] <=> a decanoyl-[acp] + NAD(+)  (intracellular)
   Genes: MetaCyc_GI09_734_MONOMER or MetaCyc_GI09_4002_MONOMER

461. MNXR22348_i
   NADH(2-) + H2O <=> (6S)-6beta-hydroxy-1,4,5,6-tetrahydronicotinamide adenine dinucleotide  (intracellular)

462. MNXR22349_i
   NADH(2-) + H2O <=> (6R)-6beta-hydroxy-1,4,5,6-tetrahydronicotinamide adenine dinucleotide  (intracellular)

463. MNXR20434_i, EC 2.7.7.42
   ATP + a glutamine synthase <=> diphosphate(3-) + adenylyl-glutamine synthase  (intracellular)
   Genes: MetaCyc_GI09_914_MONOMER

464. geranylgeranyl-diphosphate:geranylgeranyl-diphosphate geranylgeranyltransferase (MNXR60567_i), EC 2.5.1.-, 2.5.1.99
   2 Geranylgeranyl diphosphate <=> 2 diphosphate(3-) + all-trans-phytoene  (intracellular)
   Genes: MetaCyc_GI09_1824_MONOMER

465. MNXR14612_i, EC 2.7.7.48, 2.7.7.6
   diphosphate(3-) + RNA <=> RNA + ribonucleoside triphosphate  (intracellular)
   Genes: MetaCyc_GI09_1681_MONOMER or MetaCyc_GI09_1848_MONOMER or MetaCyc_GI09_1849_MONOMER or MetaCyc_GI09_3730_MONOMER

466. MNXR17217_i, EC 2.7.7.56, 2.7.7.8
   RNA + ribonucleoside diphosphate <=> RNA + phosphate  (intracellular)
   Genes: MetaCyc_GI09_4000_MONOMER or MetaCyc_GI09_4083_MONOMER

467. ATP:nucleoside-diphosphate phosphotransferase (MNXR8314_i), EC 2.7.4.6
   H(+) + ATP + ribonucleoside diphosphate <=> ribonucleoside triphosphate + ADP  (intracellular)
   Genes: MetaCyc_GI09_2013_MONOMER

468. MNXR62927_i, EC 2.5.1.32
   2 trans,trans,cis-Geranylgeranyl diphosphate <=> 2 diphosphate(3-) + 15-cis-phytoene  (intracellular)
   Genes: MetaCyc_GI09_1824_MONOMER

469. MNXR63715_i, EC 2.5.1.39
   4-hydroxybenzoate + all-trans-Heptaprenyl diphosphate <=> diphosphate(3-) + 3-heptaprenyl-4-hydroxybenzoate  (intracellular)
   Genes: MetaCyc_GI09_725_MONOMER

470. MNXR56197_i, EC 2.5.1.39
   H(+) + diphosphate(3-) + 3-decaprenyl-4-hydroxybenzoate <=> 4-hydroxybenzoate + all-trans-decaprenyl diphosphate  (intracellular)
   Genes: MetaCyc_GI09_725_MONOMER

471. MNXR21421_i, EC 2.5.1.39
   4-hydroxybenzoate + a polyisoprenyl diphosphate <=> diphosphate(3-) + a 4-hydroxy-3-polyprenylbenzoate  (intracellular)
   Genes: MetaCyc_GI09_725_MONOMER

472. MNXR21418_i, EC 2.7.7.80
   a carboxy-adenylated small subunit of molybdopterin synthase + diphosphate(3-) <=> a small subunit of molybdopterin synthase + ATP  (intracellular)

473. MNXR63500_i, EC 2.8.1.12
   2 a small subunit of molybdopterin synthase + molybdopterin(3-) <=> 2 a thiocarboxylated small subunit of molybdopterin synthase + precursor Z + H2O  (intracellular)
   Genes: MetaCyc_GI09_2011_MONOMER or MetaCyc_GI09_2012_MONOMER

474. MNXR22178_i, EC 2.8.1.11
   a carboxy-adenylated small subunit of molybdopterin synthase + an [L-cysteine desulfurase]-S-sulfanyl-L-cysteine <=> a thiocarboxylated small subunit of molybdopterin synthase + AMP + an L-cysteine desulfurase  (intracellular)

475. MNXR22265_i
   AMP + an L-cysteine desulfurase + a thiocarboxy-adenylated-[ThiS-Protein] <=> an [L-cysteine desulfurase]-S-sulfanyl-L-cysteine + a carboxy-adenylated-[ThiS sulfur-carrier protein]  (intracellular)

476. MNXR24160_i, EC 2.8.1.7
   L-cysteine zwitterion + an L-cysteine desulfurase <=> L-alanine zwitterion + an [L-cysteine desulfurase]-S-sulfanyl-L-cysteine  (intracellular)

477. MNXR49832_i, EC 2.8.1.7
   L-cysteine zwitterion + a [ThiI sulfur-carrier protein]-L-cysteine <=> a [ThiI sulfur-carrier protein]-S-sulfanylcysteine + L-alanine zwitterion  (intracellular)
   Genes: MetaCyc_GI09_4641_MONOMER

478. MNXR24016_i
   a ThiI sulfur-carrier protein + AMP + a thiocarboxy-adenylated-[ThiS-Protein] <=> a [ThiI sulfur-carrier protein]-S-sulfanylcysteine + a carboxy-adenylated-[ThiS sulfur-carrier protein]  (intracellular)

479. MNXR9544_i, EC 4.1.99.18
   diphosphate(3-) + precursor Z <=> GTP  (intracellular)
   Genes: MetaCyc_GI09_1584_MONOMER

480. MNXR63502_i, EC 2.7.7.75
   H(+) + ATP + molybdopterin(3-) <=> diphosphate(3-) + adenylyl-molybdopterin  (intracellular)

481. adenylyl-molybdopterin:molybdate molybdate transferase (AMP-forming) (MNXR61222_i), EC 2.10.1.1
   H(+) + molybdic acid + adenylyl-molybdopterin <=> 3 H(+) + AMP + H2O + MoO2-molybdopterin cofactor  (intracellular)
   Genes: MetaCyc_GI09_2468_MONOMER

482. MNXR63860_i, EC 2.7.7.77
   H(+) + MoO2-molybdopterin cofactor + GTP <=> diphosphate(3-) + Mo(VI)-molybdopterin guanine dinucleotide  (intracellular)
   Genes: MetaCyc_GI09_4314_MONOMER or MetaCyc_GI09_4406_MONOMER or MetaCyc_GI09_1587_MONOMER or MetaCyc_GI09_2483_MONOMER

483. MNXR61937_i, EC 6.5.1.1
   diphosphate(3-) + AMP + deoxyribonucleotide <=> deoxyribonucleotide + ATP + (deoxynucleotides)(m)  (intracellular)
   Genes: MetaCyc_GI09_32_MONOMER or MetaCyc_GI09_2745_MONOMER

484. MNXR20784_i, EC 6.3.4.5
   H(+) + canavaninosuccinate + diphosphate(3-) + AMP <=> O-ureidohomoserine + ATP + L-aspartate(1-)  (intracellular)
   Genes: MetaCyc_GI09_3403_MONOMER

485. GTP:GTP guanylyltransferase (MNXR8828_i), EC 2.7.7.65
   2 diphosphate(3-) + c-di-GMP(2-) <=> 2 GTP  (intracellular)
   Genes: MetaCyc_GI09_2505_MONOMER or MetaCyc_GI09_2858_MONOMER or MetaCyc_GI09_3648_MONOMER or MetaCyc_GI09_3667_MONOMER

486. diphosphate phosphohydrolase (MNXR4373_i), EC 3.6.1.1
   H(+) + 2 phosphate <=> diphosphate(3-) + H2O  (intracellular)
   Genes: MetaCyc_GI09_1159_MONOMER or MetaCyc_GI09_3287_MONOMER

487. MNXR63945_i, EC 3.1.7.2
   H(+) + diphosphate(3-) + GTP <=> H(+) + guanosine 3'-diphosphate 5'-triphosphate + H2O  (intracellular)
   Genes: MetaCyc_GI09_957_MONOMER

488. MNXR63933_i, EC 2.7.7.76
   H(+) + diphosphate(3-) + Mo(VI)-molybdopterin cytosine dinucleotide <=> H(+) + MoO2-molybdopterin cofactor + CTP(3-)  (intracellular)
   Genes: MetaCyc_GI09_1316_MONOMER

489. MNXR62071_i, EC 2.7.7.19
   ATP + messenger RNA <=> diphosphate(3-) + messenger RNA  (intracellular)
   Genes: MetaCyc_GI09_2213_MONOMER

490. MNXR63196_i, EC 6.3.4.19
   2 H(+) + diphosphate(3-) + AMP + a [tRNAIle2]-2-lysidine34 <=> a [tRNAIle2]-cytidine34 + ATP + L-lysinium(1+)  (intracellular)
   Genes: MetaCyc_GI09_3225_MONOMER

491. MNXR5047_i, EC 3.1.3.2
   H2O + thiamine(1+) monophosphate(2-) <=> thiamine(1+) + phosphate  (intracellular)
   Genes: MetaCyc_GI09_3407_MONOMER

492. MNXR57101_i, EC 2.7.6.2
   H(+) + AMP + Thiamine diphosphate <=> ATP + thiamine(1+)  (intracellular)
   Genes: MetaCyc_GI09_3465_MONOMER

493. NADPH:quinone oxidoreductase (MNXR60400_i), EC 1.6.5.10, 1.6.5.2
   H(+) + a quinone + NADPH <=> a quinol + NADP(+)  (intracellular)
   Genes: MetaCyc_GI09_2265_MONOMER

494. MNXR37177_i, EC 1.1.5.4
   a quinone + (S)-malate <=> a quinol + oxaloacetate  (intracellular)
   Genes: MetaCyc_GI09_4525_MONOMER or MetaCyc_GI09_1079_MONOMER or MetaCyc_GI09_3352_MONOMER or MetaCyc_GI09_3610_MONOMER or MetaCyc_GI09_4031_MONOMER

495. citrate oxaloacetate-lyase (forming acetate from the pro-S carboxymethyl group of citrate) (MNXR1171_i), EC 4.1.3.6
   citrate <=> acetate + oxaloacetate  (intracellular)
   Genes: Meso_1012 or Meso_3268 or Meso_3538 or Meso_1646 or Meso_2391 or Meso_4477

496. O3-acetyl-L-serine:thiosulfate 2-amino-2-carboxyethyltransferase (reducing, L-cysteine-forming) (MNXR15807_i), EC 2.5.1.47, 2.5.1.49, 4.2.99.8
   H(+) + thioredoxin + trioxidosulfanidosulfate(1-) + O-acetyl-L-serine zwitterion <=> thioredoxin disulfide + acetate + L-cysteine zwitterion + HSO(3)(-)  (intracellular)
   Genes: Meso_1424 or Meso_1167

497. O-acetyl-L-homoserine:methanethiol 3-amino-3-carboxypropyltransferase (MNXR585_i), EC 2.5.1.49, 4.2.99.10
   H(+) + acetate + L-methionine zwitterion <=> methanethiol + O-acetyl-L-homoserine zwitterion  (intracellular)
   Genes: MetaCyc_GI09_1186_MONOMER

498. RXN-14007
   1-methylthio-xylulose 5-phosphate: C6H11O7PS + 2 H(+) <=> 1-deoxy-D-xylulose 5-phosphate(2-) + methanethiol  (intracellular)

499. R07464 (MNXR17318_i)
   4-methyl-5-(2-phosphonatooxyethyl)thiazole(2-) <=> C15815 + 1-deoxy-D-xylulose 5-phosphate(2-) + L-tyrosine zwitterion  (intracellular)
   Genes: Meso_2564

500. R07465 (MNXR17319_i)
   2-iminoacetate + C15815 + L-tyrosine zwitterion <=> 4-methyl-5-(2-phosphonatooxyethyl)thiazole(2-)  (intracellular)
   Genes: Meso_2564

501. O3-Acetyl-L-serine acetate-lyase (adding hydrogen sulfide) (MNXR15376_i), EC 2.5.1.47
   2 H(+) + acetate + L-selenocysteine zwitterion <=> H(+) + O-acetyl-L-serine zwitterion + hydrogen selenide  (intracellular)
   Genes: MetaCyc_GI09_1447_MONOMER

502. MNXR21811_i, EC 1.8.99.1
   3 H2O + [DsrC] persulfide <=> HSO(3)(-) + a DsrC protein with an intramolecular disulfide bond  (intracellular)

503. MNXR23192_i
   H(+) + HSO(3)(-) <=> HSO(3)(-)  (intracellular)

504. MNXR64198_i
   thioredoxin <=> thioredoxin disulfide + 2 e(-)  (intracellular)

505. MNXR61474_i, EC 1.8.4.12
   thioredoxin + a protein-L-methionine-(R)-S-oxide <=> thioredoxin disulfide + H2O + L-methionine zwitterion  (intracellular)
   Genes: MetaCyc_GI09_872_MONOMER

506. MNXR61744_i, EC 3.4.11.18
   H2O + a protein with N-terminal methionine <=> L-methionine zwitterion + a peptide  (intracellular)
   Genes: MetaCyc_GI09_1478_MONOMER

507. L-methionine:thioredoxin-disulfide S-oxidoreductase [L-methionine (R)-S-oxide-forming] (MNXR3501_i), EC 1.8.4.14
   thioredoxin + L-methionine (R)-S-oxide zwitterion <=> thioredoxin disulfide + H2O + L-methionine zwitterion  (intracellular)
   Genes: MetaCyc_GI09_872_MONOMER

508. MNXR63596_i, EC 1.8.4.11
   thioredoxin + a protein-L-methionine-(S)-S-oxide <=> thioredoxin disulfide + H2O + L-methionine zwitterion  (intracellular)
   Genes: MetaCyc_GI09_4048_MONOMER

509. 2'-Deoxyribonucleoside diphosphate:oxidized-thioredoxin 2'-oxidoreductase (MNXR7457_i), EC 1.17.4.1
   thioredoxin + ribonucleoside diphosphate <=> thioredoxin disulfide + H2O + 2'-deoxyribonucleoside diphosphate  (intracellular)
   Genes: MetaCyc_GI09_1354_MONOMER or MetaCyc_GI09_2748_MONOMER or MetaCyc_GI09_2749_MONOMER

510. MNXR61742_i, EC 3.4.11.15, 3.4.11.20, 3.4.11.21, 3.4.11.3, 3.4.11.6, 3.4.18.1, 3.4.21.-, 3.4.21.1, 3.4.21.10, 3.4.21.100, 3.4.21.102, 3.4.21.103, 3.4.21.106, 3.4.21.107, 3.4.21.108, 3.4.21.109, 3.4.21.112, 3.4.21.117, 3.4.21.118, 3.4.21.12, 3.4.21.19, 3.4.21.2, 3.4.21.20, 3.4.21.25, 3.4.21.26, 3.4.21.3, 3.4.21.34, 3.4.21.35, 3.4.21.36, 3.4.21.37, 3.4.21.39, 3.4.21.4, 3.4.21.48, 3.4.21.49, 3.4.21.50, 3.4.21.53, 3.4.21.57, 3.4.21.59, 3.4.21.61, 3.4.21.62, 3.4.21.63, 3.4.21.64, 3.4.21.65, 3.4.21.66, 3.4.21.67, 3.4.21.70, 3.4.21.71, 3.4.21.76, 3.4.21.78, 3.4.21.79, 3.4.21.80, 3.4.21.81, 3.4.21.82, 3.4.21.90, 3.4.21.91, 3.4.21.92, 3.4.21.93, 3.4.21.94, 3.4.21.96, 3.4.21.97, 3.4.21.99, 3.4.22.1, 3.4.22.10, 3.4.22.15, 3.4.22.16, 3.4.22.2, 3.4.22.25, 3.4.22.27, 3.4.22.3, 3.4.22.30, 3.4.22.31, 3.4.22.32, 3.4.22.33, 3.4.22.34, 3.4.22.35, 3.4.22.37, 3.4.22.38, 3.4.22.39, 3.4.22.41, 3.4.22.42, 3.4.22.43, 3.4.22.44, 3.4.22.46, 3.4.22.47, 3.4.22.48, 3.4.22.50, 3.4.22.51, 3.4.22.52, 3.4.22.6, 3.4.22.67, 3.4.22.7, 3.4.22.8, 3.4.23.1, 3.4.23.12, 3.4.23.16, 3.4.23.18, 3.4.23.19, 3.4.23.2, 3.4.23.20, 3.4.23.21, 3.4.23.22, 3.4.23.23, 3.4.23.24, 3.4.23.25, 3.4.23.26, 3.4.23.28, 3.4.23.29, 3.4.23.3, 3.4.23.30, 3.4.23.31, 3.4.23.32, 3.4.23.34, 3.4.23.40, 3.4.23.41, 3.4.23.42, 3.4.23.44, 3.4.23.47, 3.4.23.49, 3.4.23.5, 3.4.24.1, 3.4.24.11, 3.4.24.12, 3.4.24.15, 3.4.24.17, 3.4.24.18, 3.4.24.20, 3.4.24.21, 3.4.24.22, 3.4.24.23, 3.4.24.24, 3.4.24.25, 3.4.24.26, 3.4.24.27, 3.4.24.28, 3.4.24.29, 3.4.24.30, 3.4.24.31, 3.4.24.33, 3.4.24.34, 3.4.24.35, 3.4.24.36, 3.4.24.37, 3.4.24.38, 3.4.24.39, 3.4.24.40, 3.4.24.41, 3.4.24.42, 3.4.24.43, 3.4.24.44, 3.4.24.45, 3.4.24.46, 3.4.24.47, 3.4.24.48, 3.4.24.49, 3.4.24.50, 3.4.24.51, 3.4.24.52, 3.4.24.53, 3.4.24.54, 3.4.24.6, 3.4.24.60, 3.4.24.61, 3.4.24.62, 3.4.24.63, 3.4.24.65, 3.4.24.66, 3.4.24.67, 3.4.24.69, 3.4.24.72, 3.4.24.73, 3.4.24.74, 3.4.24.78, 3.4.24.81, 3.4.24.83, 3.4.24.85, 3.4.25.1, 5.3.4.1
   protein polypeptide chain <=> a peptide  (intracellular)
   Genes: MetaCyc_GI09_58_MONOMER or MetaCyc_GI09_1188_MONOMER or MetaCyc_GI09_1189_MONOMER or MetaCyc_GI09_1396_MONOMER or MetaCyc_GI09_1556_MONOMER or MetaCyc_GI09_1773_MONOMER

511. MNXR61806_i, EC 3.4.24.32, 3.5.1.28
   H2O + peptidoglycan <=> N-acetylmuramate + a peptide  (intracellular)
   Genes: MetaCyc_GI09_2053_MONOMER

512. MNXR61741_i, EC 3.4.11.-, 3.4.11.13, 3.4.11.22, 3.4.11.23
   H2O + protein polypeptide chain <=> an L-amino acid + a peptide  (intracellular)
   Genes: MetaCyc_GI09_4323_MONOMER or MetaCyc_GI09_3075_MONOMER

513. MNXR61958_i, EC 2.3.2.2
   5-L-glutamyl amino acid + a peptide <=> a (5-L-glutamyl)-L-peptide + an L-amino acid  (intracellular)
   Genes: MetaCyc_GI09_1533_MONOMER or MetaCyc_GI09_1057_MONOMER

514. MNXR61739_i, EC 3.4.11.1, 3.4.11.14, 3.4.11.16, 3.4.11.9, 3.4.16.5, 3.4.17.1, 3.4.17.18, 3.4.17.19
   H2O + a peptide <=> an L-amino acid + a peptide  (intracellular)
   Genes: MetaCyc_GI09_4323_MONOMER or MetaCyc_GI09_3075_MONOMER or MetaCyc_GI09_1784_MONOMER

515. MNXR61809_i, EC 3.4.24.57
   H2O + a O-sialoglycoprotein <=> a peptide  (intracellular)
   Genes: MetaCyc_GI09_3260_MONOMER

516. MNXR61786_i, EC 3.4.21.89
   H2O + a peptide with a leader sequence <=> a leader sequence + a peptide  (intracellular)
   Genes: MetaCyc_GI09_960_MONOMER

517. MNXR61783_i, EC 3.4.21.83, 3.4.24.16, 3.4.24.70
   oligopeptide <=> a peptide  (intracellular)
   Genes: MetaCyc_GI09_871_MONOMER

518. MNXR61756_i, EC 3.4.14.2, 3.4.14.4, 3.4.15.1, 3.4.15.4, 3.4.15.5
   H2O + oligopeptide <=> a peptide + dipeptide  (intracellular)
   Genes: MetaCyc_GI09_130_MONOMER

519. MNXR52452_i, EC 1.1.5.4
   a menaquinol + oxaloacetate <=> a menaquinone + (S)-malate  (intracellular)

520. MNXR63934_i, EC 1.3.5.3
   protoporphyrinogen(2-) + 3 a menaquinone <=> 3 a menaquinol + Protoporphyrin  (intracellular)

521. MNXR52112_i, EC 1.3.5.4
   succinate(2-) + a menaquinone <=> a menaquinol + fumarate(2-)  (intracellular)
   Genes: MetaCyc_GI09_489_MONOMER

522. MNXR22505_i, EC 4.3.2.1
   L-canavanine + fumarate(2-) <=> canavaninosuccinate  (intracellular)
   Genes: MetaCyc_GI09_571_MONOMER or MetaCyc_GI09_2404_MONOMER or MetaCyc_GI09_2428_MONOMER or MetaCyc_GI09_2674_MONOMER or MetaCyc_GI09_2430_MONOMER or MetaCyc_GI09_3093_MONOMER

523. MNXR6776_i, EC 4.1.1.31
   oxaloacetate + phosphate <=> bicarbonate + phosphoenolpyruvate  (intracellular)

524. MNXR62080_i, EC 6.4.1.3
   H(+) + ADP + phosphate + (S)-methylmalonyl-CoA <=> ATP + bicarbonate + propanoyl-CoA  (intracellular)
   Genes: MetaCyc_GI09_1762_MONOMER

525. MNXR62030_i, EC 6.4.1.4
   H(+) + ADP + phosphate + 3-methylglutaconyl-CoA <=> ATP + bicarbonate + 3-methylcrotonyl-CoA  (intracellular)
   Genes: MetaCyc_GI09_928_MONOMER

526. MNXR62625_i, EC 2.3.1.9
   CoA + β-ketovaleryl-CoA <=> acetyl-CoA(4-) + propanoyl-CoA  (intracellular)
   Genes: MetaCyc_GI09_22_MONOMER or MetaCyc_GI09_1548_MONOMER or MetaCyc_GI09_3434_MONOMER or MetaCyc_GI09_3566_MONOMER

527. MNXR62028_i, EC 2.3.1.9
   CoA + 2-methylacetoacetyl-CoA(4-) <=> acetyl-CoA(4-) + propanoyl-CoA  (intracellular)
   Genes: MetaCyc_GI09_22_MONOMER or MetaCyc_GI09_1548_MONOMER or MetaCyc_GI09_3434_MONOMER or MetaCyc_GI09_3566_MONOMER

528. TDPFUCACTRANS-RXN.c (MNXR38079_i), EC 2.3.1.-, 2.3.1.210
   H(+) + CoA + dTDP-4-acetamido-4,6-dideoxy-D-galactose <=> dTDP-4-amino-4,6-dideoxy-D-galactose + acetyl-CoA(4-)  (intracellular)

529. MNXR61851_i, EC 2.3.1.9
   CoA + acetoacetyl-CoA <=> 2 acetyl-CoA(4-)  (intracellular)
   Genes: MetaCyc_GI09_22_MONOMER or MetaCyc_GI09_1548_MONOMER or MetaCyc_GI09_3434_MONOMER or MetaCyc_GI09_3566_MONOMER

530. MNXR61613_i, EC 2.7.3.9
   pyruvate + 3'-phospho-L-histidine <=> a [protein]-L-histidine + phosphoenolpyruvate  (intracellular)
   Genes: MetaCyc_GI09_3054_MONOMER

531. MNXR19579_i, EC 2.7.13.3
   H(+) + a protein N-phospho-L-histidine + ADP <=> ATP + a [protein]-L-histidine  (intracellular)
   Genes: MetaCyc_GI09_12_MONOMER or MetaCyc_GI09_803_MONOMER or MetaCyc_GI09_4144_MONOMER

532. MNXR62581_i, EC 1.6.5.2
   H(+) + plastoquinone-9 + NADPH <=> plastoquinol-9 + NADP(+)  (intracellular)

533. 2-Acetolactate pyruvate-lyase (carboxylating) (MNXR56370_i), EC 2.2.1.6
   pyruvate + 2-Hydroxyethyl-ThPP <=> H(+) + 2-acetyllactate + Thiamine diphosphate  (intracellular)
   Genes: Meso_1062 or Meso_1488 or Meso_1489 or Meso_2037 or Meso_3590